One subsystem of 87883.148 (emmamglass/ProbioticsAndWomensHealth), a genome-scale metabolic model of Burkholderia multivorans: 20 reactions and 36 genes.
The model file names no subsystems; reactions are grouped by the subsystem or pathway that their identifiers have in BiGG, VMH, KEGG or MetaCyc, so a group may be only a fragment of its pathway.
The model names genes by KEGG entries, such as bmul:NP80_3072. These are probably homologs, not this organism's own genes.

reaction | equation | compartment | EC | gene rule | PMID
glutathione-S-transferase | GSH + 2,3-Epoxyaflatoxin B1 ⇌ Aflatoxin B1exo-8,9-epoxide-GSH | cytosol | 2.5.1.18 | bmul:NP80_3072 or cthe:Chro_0852 or mrm:A7982_02346 or thi:THI_2919 or rei:IE4771_CH02449 or rsy:RSUY_14130 or bmul:NP80_3066 or dja:HY57_09920 or sjp:SJA_C1-19860 or bmul:NP80_3227 or bmul:NP80_3684 or hsi:BOX17_13615 or rbd:ALSL_1589 or bmul:NP80_3151 or bmk:DM80_976 or hoh:Hoch_1299 or bmul:NP80_3608 or abs:AZOBR_p1130155 or bmul:NP80_3938 or bmul:NP80_2347 or bmul:NP80_3979 or bbt:BBta_6889 or bmul:NP80_3218 | -
1,1-Dichloroethylene-Epoxide:Glutathione S-(Chloroepoxyethyl)Transferase [2-(S-Glutathionyl)Acetyl-Chloride-Forming] | 2,2-Dichlorooxirane + GSH ⇌ 2-(S-Glutathionyl)acetyl chloride + Cl- + H+ | cytosol | 2.5.1.18 | bmul:NP80_3072 or cthe:Chro_0852 or mrm:A7982_02346 or thi:THI_2919 or rei:IE4771_CH02449 or rsy:RSUY_14130 or bmul:NP80_3066 or dja:HY57_09920 or sjp:SJA_C1-19860 or bmul:NP80_3227 or bmul:NP80_3684 or hsi:BOX17_13615 or rbd:ALSL_1589 or bmul:NP80_3151 or bmk:DM80_976 or hoh:Hoch_1299 or bmul:NP80_3608 or abs:AZOBR_p1130155 or bmul:NP80_3938 or bmul:NP80_2347 or bmul:NP80_3979 or bbt:BBta_6889 or bmul:NP80_3218 | -
Trichloroethene:Glutathione S-(1,2-Dichlorovinyl)Transferase | TCE + GSH ⇌ DCVG + H+ + Cl- | cytosol | 2.5.1.18 | bmul:NP80_3072 or cthe:Chro_0852 or mrm:A7982_02346 or thi:THI_2919 or rei:IE4771_CH02449 or rsy:RSUY_14130 or bmul:NP80_3066 or dja:HY57_09920 or sjp:SJA_C1-19860 or bmul:NP80_3227 or bmul:NP80_3684 or hsi:BOX17_13615 or rbd:ALSL_1589 or bmul:NP80_3151 or bmk:DM80_976 or hoh:Hoch_1299 or bmul:NP80_3608 or abs:AZOBR_p1130155 or bmul:NP80_3938 or bmul:NP80_2347 or bmul:NP80_3979 or bbt:BBta_6889 or bmul:NP80_3218 | -
2-(S-Glutathionyl)Acetyl-Chloride:Glutathione 2-(S-Glutathionyl)Acetyltransferase | GSH + 2-(S-Glutathionyl)acetyl chloride ⇌ 2-(S-Glutathionyl)acetyl glutathione + H+ + Cl- | cytosol | 2.5.1.18 | bmul:NP80_3072 or cthe:Chro_0852 or mrm:A7982_02346 or thi:THI_2919 or rei:IE4771_CH02449 or rsy:RSUY_14130 or bmul:NP80_3066 or dja:HY57_09920 or sjp:SJA_C1-19860 or bmul:NP80_3227 or bmul:NP80_3684 or hsi:BOX17_13615 or rbd:ALSL_1589 or bmul:NP80_3151 or bmk:DM80_976 or hoh:Hoch_1299 or bmul:NP80_3608 or abs:AZOBR_p1130155 or bmul:NP80_3938 or bmul:NP80_2347 or bmul:NP80_3979 or bbt:BBta_6889 or bmul:NP80_3218 | -
Chloroacetyl-Chloride:Glutathione S-Chloroacetyltransferase | Chloroacetyl chloride + GSH ⇌ S-(2-Chloroacetyl)glutathione + H+ + Cl- | cytosol | 2.5.1.18 | bmul:NP80_3072 or cthe:Chro_0852 or mrm:A7982_02346 or thi:THI_2919 or rei:IE4771_CH02449 or rsy:RSUY_14130 or bmul:NP80_3066 or dja:HY57_09920 or sjp:SJA_C1-19860 or bmul:NP80_3227 or bmul:NP80_3684 or hsi:BOX17_13615 or rbd:ALSL_1589 or bmul:NP80_3151 or bmk:DM80_976 or hoh:Hoch_1299 or bmul:NP80_3608 or abs:AZOBR_p1130155 or bmul:NP80_3938 or bmul:NP80_2347 or bmul:NP80_3979 or bbt:BBta_6889 or bmul:NP80_3218 | -
1-Nitro-5-Hydroxy-6-Glutathionyl-5,6-Dihydronaphthalene Glutathione-Lyase (Epoxide-Forming) | 1-Nitronaphthalene-5,6-oxide + GSH ⇌ 1-Nitro-5-hydroxy-6-glutathionyl-5,6-dihydronaphthalene | cytosol | 2.5.1.18 | bmul:NP80_3072 or cthe:Chro_0852 or mrm:A7982_02346 or thi:THI_2919 or rei:IE4771_CH02449 or rsy:RSUY_14130 or bmul:NP80_3066 or dja:HY57_09920 or sjp:SJA_C1-19860 or bmul:NP80_3227 or bmul:NP80_3684 or hsi:BOX17_13615 or rbd:ALSL_1589 or bmul:NP80_3151 or bmk:DM80_976 or hoh:Hoch_1299 or bmul:NP80_3608 or abs:AZOBR_p1130155 or bmul:NP80_3938 or bmul:NP80_2347 or bmul:NP80_3979 or bbt:BBta_6889 or bmul:NP80_3218 | -
1-Nitro-7-Hydroxy-8-Glutathionyl-7,8-Dihydronaphthalene Glutathione-Lyase (Epoxide-Forming) | 1-Nitronaphthalene-7,8-oxide + GSH ⇌ 1-Nitro-7-hydroxy-8-glutathionyl-7,8-dihydronaphthalene | cytosol | 2.5.1.18 | bmul:NP80_3072 or cthe:Chro_0852 or mrm:A7982_02346 or thi:THI_2919 or rei:IE4771_CH02449 or rsy:RSUY_14130 or bmul:NP80_3066 or dja:HY57_09920 or sjp:SJA_C1-19860 or bmul:NP80_3227 or bmul:NP80_3684 or hsi:BOX17_13615 or rbd:ALSL_1589 or bmul:NP80_3151 or bmk:DM80_976 or hoh:Hoch_1299 or bmul:NP80_3608 or abs:AZOBR_p1130155 or bmul:NP80_3938 or bmul:NP80_2347 or bmul:NP80_3979 or bbt:BBta_6889 or bmul:NP80_3218 | -
2,3-Dihydro-2-S-Glutathionyl-3-Hydroxy Bromobenzene Glutathione-Lyase (Epoxide-Forming) | Bromobenzene-2,3-oxide + GSH ⇌ 2,3-Dihydro-2-S-glutathionyl-3-hydroxy bromobenzene | cytosol | 2.5.1.18 | bmul:NP80_3072 or cthe:Chro_0852 or mrm:A7982_02346 or thi:THI_2919 or rei:IE4771_CH02449 or rsy:RSUY_14130 or bmul:NP80_3066 or dja:HY57_09920 or sjp:SJA_C1-19860 or bmul:NP80_3227 or bmul:NP80_3684 or hsi:BOX17_13615 or rbd:ALSL_1589 or bmul:NP80_3151 or bmk:DM80_976 or hoh:Hoch_1299 or bmul:NP80_3608 or abs:AZOBR_p1130155 or bmul:NP80_3938 or bmul:NP80_2347 or bmul:NP80_3979 or bbt:BBta_6889 or bmul:NP80_3218 | -
7,8-dihydro-7-hydroxy-8-S-glutathionyl-benzo[a]pyrene hydrolase | Benzo[a]pyrene-cis-7,8-dihydrodiol + GSH ⇌ 7,8-Dihydro-7-hydroxy-8-S-glutathionyl-benzo[a]pyrene + H2O | cytosol | 2.5.1.18 | bmul:NP80_3072 or cthe:Chro_0852 or mrm:A7982_02346 or thi:THI_2919 or rei:IE4771_CH02449 or rsy:RSUY_14130 or bmul:NP80_3066 or dja:HY57_09920 or sjp:SJA_C1-19860 or bmul:NP80_3227 or bmul:NP80_3684 or hsi:BOX17_13615 or rbd:ALSL_1589 or bmul:NP80_3151 or bmk:DM80_976 or hoh:Hoch_1299 or bmul:NP80_3608 or abs:AZOBR_p1130155 or bmul:NP80_3938 or bmul:NP80_2347 or bmul:NP80_3979 or bbt:BBta_6889 or bmul:NP80_3218 | -
(1S)-Hydroxy-(2S)-Glutathionyl-1,2-Dihydronaphthalene Glutathione-Lyase (Epoxide-Forming) | (1S,2R)-Naphthalene epoxide + GSH ⇌ (1S)-Hydroxy-(2S)-glutathionyl-1,2-dihydronaphthalene | cytosol | 2.5.1.18 | bmul:NP80_3072 or cthe:Chro_0852 or mrm:A7982_02346 or thi:THI_2919 or rei:IE4771_CH02449 or rsy:RSUY_14130 or bmul:NP80_3066 or dja:HY57_09920 or sjp:SJA_C1-19860 or bmul:NP80_3227 or bmul:NP80_3684 or hsi:BOX17_13615 or rbd:ALSL_1589 or bmul:NP80_3151 or bmk:DM80_976 or hoh:Hoch_1299 or bmul:NP80_3608 or abs:AZOBR_p1130155 or bmul:NP80_3938 or bmul:NP80_2347 or bmul:NP80_3979 or bbt:BBta_6889 or bmul:NP80_3218 | -
S-(2,2-Dichloro-1-Hydroxy)Ethyl-Glutathione 2,2-Dichloroacetaldehyde-Lyase (Glutathione-Forming) | 2,2-Dichloroacetaldehyde + GSH ⇌ S-(2,2-Dichloro-1-hydroxy)ethyl glutathione | cytosol | 2.5.1.18 | bmul:NP80_3072 or cthe:Chro_0852 or mrm:A7982_02346 or thi:THI_2919 or rei:IE4771_CH02449 or rsy:RSUY_14130 or bmul:NP80_3066 or dja:HY57_09920 or sjp:SJA_C1-19860 or bmul:NP80_3227 or bmul:NP80_3684 or hsi:BOX17_13615 or rbd:ALSL_1589 or bmul:NP80_3151 or bmk:DM80_976 or hoh:Hoch_1299 or bmul:NP80_3608 or abs:AZOBR_p1130155 or bmul:NP80_3938 or bmul:NP80_2347 or bmul:NP80_3979 or bbt:BBta_6889 or bmul:NP80_3218 | -
4,5-Dihydro-4-Hydroxy-5-S-Glutathionyl-Benzo[A]Pyrene Glutathione-Lyase (Epoxide-Forming) | Benzo[a]pyrene-4,5-oxide + GSH ⇌ 4,5-Dihydro-4-hydroxy-5-S-glutathionyl-benzo[a]pyrene | cytosol | 2.5.1.18 | bmul:NP80_3072 or cthe:Chro_0852 or mrm:A7982_02346 or thi:THI_2919 or rei:IE4771_CH02449 or rsy:RSUY_14130 or bmul:NP80_3066 or dja:HY57_09920 or sjp:SJA_C1-19860 or bmul:NP80_3227 or bmul:NP80_3684 or hsi:BOX17_13615 or rbd:ALSL_1589 or bmul:NP80_3151 or bmk:DM80_976 or hoh:Hoch_1299 or bmul:NP80_3608 or abs:AZOBR_p1130155 or bmul:NP80_3938 or bmul:NP80_2347 or bmul:NP80_3979 or bbt:BBta_6889 or bmul:NP80_3218 | -
2-Bromoacetaldehyde:Glutathione S-(Formylmethyl)Transferase | 2-Bromoacetaldehyde + GSH ⇌ HBr + S-(Formylmethyl)glutathione + H+ | cytosol | 2.5.1.18 | bmul:NP80_3072 or cthe:Chro_0852 or mrm:A7982_02346 or thi:THI_2919 or rei:IE4771_CH02449 or rsy:RSUY_14130 or bmul:NP80_3066 or dja:HY57_09920 or sjp:SJA_C1-19860 or bmul:NP80_3227 or bmul:NP80_3684 or hsi:BOX17_13615 or rbd:ALSL_1589 or bmul:NP80_3151 or bmk:DM80_976 or hoh:Hoch_1299 or bmul:NP80_3608 or abs:AZOBR_p1130155 or bmul:NP80_3938 or bmul:NP80_2347 or bmul:NP80_3979 or bbt:BBta_6889 or bmul:NP80_3218 | -
1,2-Dibromoethane:Glutathione Ethylenetransferase | 1,2-Dibromoethane + GSH ⇌ Glutathione episulfonium ion + H+ + 2 HBr | cytosol | 2.5.1.18 | bmul:NP80_3072 or cthe:Chro_0852 or mrm:A7982_02346 or thi:THI_2919 or rei:IE4771_CH02449 or rsy:RSUY_14130 or bmul:NP80_3066 or dja:HY57_09920 or sjp:SJA_C1-19860 or bmul:NP80_3227 or bmul:NP80_3684 or hsi:BOX17_13615 or rbd:ALSL_1589 or bmul:NP80_3151 or bmk:DM80_976 or hoh:Hoch_1299 or bmul:NP80_3608 or abs:AZOBR_p1130155 or bmul:NP80_3938 or bmul:NP80_2347 or bmul:NP80_3979 or bbt:BBta_6889 or bmul:NP80_3218 | -
(1R)-Glutathionyl-(2R)-Hydroxy-1,2-Dihydronaphthalene Glutathione-Lyase (Epoxide-Forming) | GSH + (1S,2R)-Naphthalene epoxide ⇌ (1R)-Glutathionyl-(2R)-hydroxy-1,2-dihydronaphthalene | cytosol | 2.5.1.18 | bmul:NP80_3072 or cthe:Chro_0852 or mrm:A7982_02346 or thi:THI_2919 or rei:IE4771_CH02449 or rsy:RSUY_14130 or bmul:NP80_3066 or dja:HY57_09920 or sjp:SJA_C1-19860 or bmul:NP80_3227 or bmul:NP80_3684 or hsi:BOX17_13615 or rbd:ALSL_1589 or bmul:NP80_3151 or bmk:DM80_976 or hoh:Hoch_1299 or bmul:NP80_3608 or abs:AZOBR_p1130155 or bmul:NP80_3938 or bmul:NP80_2347 or bmul:NP80_3979 or bbt:BBta_6889 or bmul:NP80_3218 | -
3,4-Dihydro-3-Hydroxy-4-S-Glutathionyl Bromobenzene Glutathione-Lyase (Epoxide-Forming) | Bromobenzene-3,4-oxide + GSH ⇌ 3,4-Dihydro-3-hydroxy-4-S-glutathionyl bromobenzene | cytosol | 2.5.1.18 | bmul:NP80_3072 or cthe:Chro_0852 or mrm:A7982_02346 or thi:THI_2919 or rei:IE4771_CH02449 or rsy:RSUY_14130 or bmul:NP80_3066 or dja:HY57_09920 or sjp:SJA_C1-19860 or bmul:NP80_3227 or bmul:NP80_3684 or hsi:BOX17_13615 or rbd:ALSL_1589 or bmul:NP80_3151 or bmk:DM80_976 or hoh:Hoch_1299 or bmul:NP80_3608 or abs:AZOBR_p1130155 or bmul:NP80_3938 or bmul:NP80_2347 or bmul:NP80_3979 or bbt:BBta_6889 or bmul:NP80_3218 | -
1-Nitro-5-Glutathionyl-6-Hydroxy-5,6-Dihydronaphthalene Glutathione-Lyase (Epoxide-Forming) | GSH + 1-Nitronaphthalene-5,6-oxide ⇌ 1-Nitro-5-glutathionyl-6-hydroxy-5,6-dihydronaphthalene | cytosol | 2.5.1.18 | bmul:NP80_3072 or cthe:Chro_0852 or mrm:A7982_02346 or thi:THI_2919 or rei:IE4771_CH02449 or rsy:RSUY_14130 or bmul:NP80_3066 or dja:HY57_09920 or sjp:SJA_C1-19860 or bmul:NP80_3227 or bmul:NP80_3684 or hsi:BOX17_13615 or rbd:ALSL_1589 or bmul:NP80_3151 or bmk:DM80_976 or hoh:Hoch_1299 or bmul:NP80_3608 or abs:AZOBR_p1130155 or bmul:NP80_3938 or bmul:NP80_2347 or bmul:NP80_3979 or bbt:BBta_6889 or bmul:NP80_3218 | -
(1R)-Hydroxy-(2R)-Glutathionyl-1,2-Dihydronaphthalene Glutathione-Lyase (Epoxide-Forming) | (1R,2S)-Naphthalene epoxide + GSH ⇌ (1R)-Hydroxy-(2R)-glutathionyl-1,2-dihydronaphthalene | cytosol | 2.5.1.18 | bmul:NP80_3072 or cthe:Chro_0852 or mrm:A7982_02346 or thi:THI_2919 or rei:IE4771_CH02449 or rsy:RSUY_14130 or bmul:NP80_3066 or dja:HY57_09920 or sjp:SJA_C1-19860 or bmul:NP80_3227 or bmul:NP80_3684 or hsi:BOX17_13615 or rbd:ALSL_1589 or bmul:NP80_3151 or bmk:DM80_976 or hoh:Hoch_1299 or bmul:NP80_3608 or abs:AZOBR_p1130155 or bmul:NP80_3938 or bmul:NP80_2347 or bmul:NP80_3979 or bbt:BBta_6889 or bmul:NP80_3218 | -
1-Nitro-7-Glutathionyl-8-Hydroxy-7,8-Dihydronaphthalene Glutathione-Lyase (Epoxide-Forming) | GSH + 1-Nitronaphthalene-7,8-oxide ⇌ 1-Nitro-7-glutathionyl-8-hydroxy-7,8-dihydronaphthalene | cytosol | 2.5.1.18 | bmul:NP80_3072 or cthe:Chro_0852 or mrm:A7982_02346 or thi:THI_2919 or rei:IE4771_CH02449 or rsy:RSUY_14130 or bmul:NP80_3066 or dja:HY57_09920 or sjp:SJA_C1-19860 or bmul:NP80_3227 or bmul:NP80_3684 or hsi:BOX17_13615 or rbd:ALSL_1589 or bmul:NP80_3151 or bmk:DM80_976 or hoh:Hoch_1299 or bmul:NP80_3608 or abs:AZOBR_p1130155 or bmul:NP80_3938 or bmul:NP80_2347 or bmul:NP80_3979 or bbt:BBta_6889 or bmul:NP80_3218 | -
Trichloroethanol:NAD+ oxidoreductase | Chloral hydrate + NADH + H+ ⇌ Trichloroethanol + H2O + NAD | cytosol | 1.1.1.1 | rpa:RPA2018 or sli:Slin_4200 or bmul:NP80_1832 or paj:PAJ_1939 or dhd:Dhaf_4212 or bic:LMTR13_15780 or bxe:Bxe_B2518 or bxe:Bxe_C1266 or bmk:DM80_2361 or brl:BZG35_12830 or reh:H16_B1699 or bxe:Bxe_B2357 or bmu:Bmul_4573 | -

Subsystem: Metabolism of xenobiotics by cytochrome P450